A KEGG organism pathway
Organism: Labrenzia sp. VG12 (Prokaryotes > Bacteria > Alphaproteobacteria > Labrenzia)
The steps and any description are KEGG's general ones. This genome's genes are matched to them by orthology.

## Reaction sequence 1
Step 1: Sulfate => Adenylyl sulfate. ATP + Sulfate <=> Diphosphate + Adenylyl sulfate (R00529, EC 2.7.7.4). Catalysed by bifunctional enzyme CysN/CysC: CHH27_00610; sulfate adenylyltransferase subunit 2: CHH27_00605.
Step 2: Adenylyl sulfate => 3'-Phosphoadenylyl sulfate. ATP + Adenylyl sulfate <=> ADP + 3'-Phosphoadenylyl sulfate (R00509, EC 2.7.1.25). Catalysed by bifunctional enzyme CysN/CysC: CHH27_00610.
Step 3: 3'-Phosphoadenylyl sulfate => Sulfite. Thioredoxin + 3'-Phosphoadenylyl sulfate <=> Thioredoxin disulfide + Sulfite + Adenosine 3',5'-bisphosphate (R02021, EC 1.8.4.8). Catalysed by phosphoadenosine phosphosulfate reductase: CHH27_24815.
Step 4: Sulfite => Hydrogen sulfide. Hydrogen sulfide + 3 NADP+ + 3 H2O <=> Sulfite + 3 NADPH + 3 H+ (R00858, EC 1.8.1.2). Catalysed by sulfite reductase (NADPH) hemoprotein beta-component: CHH27_24810.

## Further reactions
  Thiosulfate => Sulfate. Thiosulfate + 5 H2O + 8 Ferricytochrome c <=> 2 Sulfate + 8 Ferrocytochrome c + 10 H+ (R10151). Catalysed by L-cysteine S-thiosulfotransferase: soxA (CHH27_14110); L-cysteine S-thiosulfotransferase: soxX (CHH27_14095); S-sulfosulfanyl-L-cysteine sulfohydrolase: soxB (CHH27_14115); sulfane dehydrogenase subunit SoxC: soxC (CHH27_14120); sulfur-oxidizing protein SoxY: soxY (CHH27_14100); sulfur-oxidizing protein SoxZ: soxZ (CHH27_14105); S-disulfanyl-L-cysteine oxidoreductase SoxD: CHH27_14125.
  Hydrogen sulfide => Sulfur. Hydrogen sulfide + 2 Ferricytochrome c <=> Sulfur + 2 Ferrocytochrome c + 2 H+ (R09499, EC 1.8.2.3). Catalysed by sulfide dehydrogenase [flavocytochrome c] flavoprotein chain: CHH27_14140.
  Hydrogen sulfide => L-Cysteine. O-Acetyl-L-serine + Hydrogen sulfide <=> L-Cysteine + Acetate (R00897, EC 2.5.1.47). Catalysed by cysteine synthase: CHH27_04865, CHH27_09845, cysK (CHH27_19850).
  Links S,S-Dimethyl-beta-propiothetin and Acrylic acid + Dimethyl sulfide. S,S-Dimethyl-beta-propiothetin <=> Dimethyl sulfide + Acrylic acid (R02574, EC 4.4.1.3). Catalysed by dimethylpropiothetin dethiomethylase: CHH27_12135.

The pathway described above: Sulfur cycle - Labrenzia sp. VG12
KEGG pathway labr01320
Class: Pathway map

Sulfur is one of the six most common chemical elements CHNOPS that constitute living organisms. This map shows a biogeochemical cycle of sulfur compounds and how different microorganisms are responsible for chemical transformations under different environments including atmospheric, hydrospheric and lithospheric environments. Details of chemical reactions and responsible enzymes are shown in map00920 for Sulfur metabolism. Here chemical transformations are represented by KEGG modules, including sulfur reduction from elemental sulfur to hydrogen sulfide by sulfur-reducing bacteria and archaea, sulfide oxidation from hydrogen sulfide to elemental sulfur by sulfur-oxidizing phototrophs, sulfur oxidataion from thiosulfate to sulfate by sulfur-oxidizing chemotrophs, dissimilatory sulfate reduction by sulfate-reducing bacteria and archaea, and assimilatory sulfate reduction by both prokaryotes and eukaryotes excluding animals.

## Modules complete in this genome
  Cysteine biosynthesis, serine => cysteine (M00021)
  Sulfur oxidation, SOX system, thiosulfate => sulfate (M00595)
